One subsystem of Lactobacillus salivarius strain An63 (Tjmoutinho/Lactobacillus), a genome-scale metabolic model of Ligilactobacillus salivarius: 4 reactions and 2 genes.
The model file names no subsystems; reactions are grouped by the subsystem or pathway that their identifiers have in BiGG, VMH, KEGG or MetaCyc, so a group may be only a fragment of its pathway.

1. (2S,3S)-3-hydroxy-2-methylbutanoyl-CoA:NAD+ oxidoreductase, EC 1.1.1.178, 1.1.1.35
   NAD + 2-methyl-3-hydroxy-butyryl-CoA ⇌ NADH + H+ + 2-Methylacetoacetyl-CoA  (cytosol)
   Genes: 1624__SBML_DOTLSBML_DOT__peg_._1003 or 1624__SBML_DOTLSBML_DOT__peg_._1003

2. L-Isoleucine:2-oxoglutarate aminotransferase, EC 2.6.1.42
   2-Oxoglutarate + L-Isoleucine ⇌ L-Glutamate + 3MOP  (cytosol)
   Genes: 1624__SBML_DOTLSBML_DOT__peg_._909

3. L-Valine:2-oxoglutarate aminotransferase, EC 2.6.1.42, 2.6.1.6
   2-Oxoglutarate + L-Valine ⇌ L-Glutamate + 3-Methyl-2-oxobutanoate  (cytosol)
   Genes: 1624__SBML_DOTLSBML_DOT__peg_._909

4. L-Leucine:2-oxoglutarate aminotransferase, EC 2.6.1.42, 2.6.1.6, 2.6.1.67
   2-Oxoglutarate + L-Leucine ⇌ L-Glutamate + 4MOP  (cytosol)
   Genes: 1624__SBML_DOTLSBML_DOT__peg_._909

Genes: 1624__SBML_DOTLSBML_DOT__peg_._1003, 1624__SBML_DOTLSBML_DOT__peg_._909

Subsystem: Valine, leucine and isoleucine degradation